modelSCE_Inulinase (edkerk/pcSecYeastSpecies): Transport (part 28 of 40)
Organism: Saccharomyces cerevisiae S288C
9745 reactions and 290 genes.
The model file names no subsystems; reactions are grouped by the subsystem or pathway that their identifiers have in BiGG, VMH, KEGG or MetaCyc, so a group may be only a fragment of its pathway.

6718. r_1244_4_fwd_complex_formation
   YML123C_folding [cell envelope] -> r_1244_4_fwd_complex [cytoplasm]

6719. r_1244_4_rvs_complex_formation
   YML123C_folding [cell envelope] -> r_1244_4_rvs_complex [cytoplasm]

6720. r_3605_3_fwd_complex_formation
   YML123C_folding [cell envelope] -> r_3605_3_fwd_complex [cytoplasm]

6721. r_3605_3_rvs_complex_formation
   YML123C_folding [cell envelope] -> r_3605_3_rvs_complex [cytoplasm]

6722. YML125C Signal peptidase
   H2O [cytoplasm] + YML125C_translocate_3 [cytoplasm] -> YML125C [endoplasmic reticulum] + YML125C_sp [endoplasmic reticulum]

6723. YML125C_export sp to cytosol
   YML125C_sp [endoplasmic reticulum] -> YML125C_sp [cytoplasm]

6724. YML125C_Survaliancecplx formation of misfoled protein_Yos9p_Hrd1p_Hrd3p
   8 Ubiquitin_for_Transfer [cytoplasm] + YML125C_misf_G5 [endoplasmic reticulum] -> 8 Ubiquitin [cytoplasm] + YML125C_misf_G6 [cytoplasm]

6725. YML125C_COPII_common_ERGLA_Sec12p_Sar1p_Sec23p_Sec24p_Erv29p COPII formation
   YML125C_COP_coated [endoplasmic reticulum] -> YML125C_COP_coated [cytoplasm]

6726. YML125C_COPII_common_ERGLA_Ypt1p_Uso1p_bug1p_Bet3p_Bet5p_Trs20p_Trs23p_Trs31p_Trs33p COPII fusion
   H2O [cytoplasm] + GTP [cytoplasm] + YML125C_COP_coated [cytoplasm] -> H+ [cytoplasm] + phosphate [cytoplasm] + GDP [cytoplasm] + YML125C [Golgi]

6727. YML125C mature LDSV Arf1p Sec3p Sec5p Sec6p Sec8p Sec10p Sec15p Exo70p Exo84p Sec4p Chc1p Clc1p
   H2O [cytoplasm] + GTP [cytoplasm] + YML125C_mature [Golgi] -> H+ [cytoplasm] + phosphate [cytoplasm] + GDP [cytoplasm] + YML125C_folding [cell envelope]

6728. r_4196_2_fwd_complex_formation
   YML125C_folding [cell envelope] -> r_4196_2_fwd_complex [cytoplasm]

6729. r_4196_2_rvs_complex_formation
   YML125C_folding [cell envelope] -> r_4196_2_rvs_complex [cytoplasm]

6730. r_4197_3_fwd_complex_formation
   YML125C_folding [cell envelope] -> r_4197_3_fwd_complex [cytoplasm]

6731. r_4197_3_rvs_complex_formation
   YML125C_folding [cell envelope] -> r_4197_3_rvs_complex [cytoplasm]

6732. Importing YML126C into n
   YML126C_peptide [cytoplasm] -> YML126C_peptide [nucleus]

6733. export YML126C subunit from n
   YML126C_subunit [nucleus] -> YML126C_subunit [cytoplasm]

6734. YML130C Signal peptidase
   H2O [cytoplasm] + YML130C_translocate_3 [cytoplasm] -> YML130C [endoplasmic reticulum] + YML130C_sp [endoplasmic reticulum]

6735. YML130C_export sp to cytosol
   YML130C_sp [endoplasmic reticulum] -> YML130C_sp [cytoplasm]

6736. YML130C_DSB_M9_Survaliancecplx formation of misfoled protein_Yos9p_Hrd1p_Hrd3p
   8 Ubiquitin_for_Transfer [cytoplasm] + YML130C_DSB_M9_misf_G5 [endoplasmic reticulum] -> 8 Ubiquitin [cytoplasm] + YML130C_DSB_M9_misf_G6 [cytoplasm]

6737. YML130C DSB M9 ERAD sec Dsk2p Rad23p Png1p Uba1p complex
   YML130C_DSB_M9_misf_G6 [cytoplasm] -> 18 N-acetyl-alpha-D-glucosamine 1-phosphate [cytoplasm] + 63 D-mannose [endoplasmic reticulum] + YML130C_misfolding [cytoplasm]

6738. YML130C_DSB_M8_COPII_common_ERGLA_Sec12p_Sar1p_Sec23p_Sec24p_Erv29p COPII formation
   YML130C_DSB_M8_COP_coated [endoplasmic reticulum] -> YML130C_DSB_M8_COP_coated [cytoplasm]

6739. YML130C_DSB_M8_COPII_common_ERGLA_Ypt1p_Uso1p_bug1p_Bet3p_Bet5p_Trs20p_Trs23p_Trs31p_Trs33p COPII fusion
   H2O [cytoplasm] + GTP [cytoplasm] + YML130C_DSB_M8_COP_coated [cytoplasm] -> H+ [cytoplasm] + phosphate [cytoplasm] + GDP [cytoplasm] + YML130C_DSB_M8 [Golgi]

6740. YML130C DSB M8 GNG G4 mature GLER COPI formation Arf1p Gea1p Gea2p Rer1p Erd2p Cop1p Sec26p Sec27p Sec21p Ret2p Sec28p Ret3p
   2 H2O [cytoplasm] + 2 GTP [cytoplasm] + YML130C_DSB_M8_GNG_G4_mature [Golgi] -> 2 H+ [cytoplasm] + 2 phosphate [cytoplasm] + 2 GDP [cytoplasm] + YML130C_DSB_M8_GNG_G4_mature_COPI_G1 [cytoplasm]

6741. YML130C DSB M8 GNG G4 mature GLER COPI uncoating and fission Rer1p Ret2p Cop1p Sec27p Sec21p Bet1p
   YML130C_DSB_M8_GNG_G4_mature_COPI_G1 [cytoplasm] -> YML130C_mature [endoplasmic reticulum]

6742. YML130C_DSB_M8_GNG_G4_mature_GLER3_final demand
   YML130C_mature [endoplasmic reticulum] -> YML130C_folding [endoplasmic reticulum membrane]

6743. sec_PDI1_ERV2_Ero1p_complex_formation
   YCL043C_folding [endoplasmic reticulum] + YML130C_folding [endoplasmic reticulum membrane] + YPR037C_folding [endoplasmic reticulum membrane] -> sec_PDI1_ERV2_Ero1p_complex [endoplasmic reticulum]

6744. sec_pdi1p_ero1p_complex_formation
   2 YCL043C_folding [endoplasmic reticulum] + YML130C_folding [endoplasmic reticulum membrane] -> sec_pdi1p_ero1p_complex [endoplasmic reticulum]

6745. YMR006C Signal peptidase
   H2O [cytoplasm] + YMR006C_translocate_3 [cytoplasm] -> YMR006C [endoplasmic reticulum] + YMR006C_sp [endoplasmic reticulum]

6746. YMR006C_export sp to cytosol
   YMR006C_sp [endoplasmic reticulum] -> YMR006C_sp [cytoplasm]

6747. YMR006C_GPI_removes the acyl chain from the inositol_Bst1p
   YMR006C_GPI_G1 [endoplasmic reticulum] -> palmitate [endoplasmic reticulum membrane] + YMR006C_GPI_G2 [endoplasmic reticulum]

6748. YMR006C_GPI_G6_M9_Survaliancecplx formation of misfoled protein_Yos9p_Hrd1p_Hrd3p
   8 Ubiquitin_for_Transfer [cytoplasm] + YMR006C_GPI_G6_M9_misf_G5 [endoplasmic reticulum] -> 8 Ubiquitin [cytoplasm] + YMR006C_GPI_G6_M9_misf_G6 [cytoplasm]

6749. YMR006C GPI G6 M9 ERAD sec Dsk2p Rad23p Png1p Uba1p complex
   YMR006C_GPI_G6_M9_misf_G6 [cytoplasm] -> 50 N-acetyl-alpha-D-glucosamine 1-phosphate [cytoplasm] + 175 D-mannose [endoplasmic reticulum] + YMR006C_misfolding [cytoplasm]

6750. YMR006C_GPI_G6_M8_COPII_GPI_ERGLB_Sec13p_Sec31p_Sec16p_Sed4p_Sec5p_Sec17p COPII formation
   YMR006C_GPI_G6_M8_GPI_G1_COP [endoplasmic reticulum] -> YMR006C_GPI_G6_M8_GPI_G2_COP [cytoplasm]

6751. YMR006C_GPI_G6_M8_COPII_GPI_ERGLB_Ypt1p_Uso1p_bug1p_Bet3p_Bet5p_Trs20p_Trs23p_Trs31p_Trs33p COPII fusion
   H2O [cytoplasm] + GTP [cytoplasm] + YMR006C_GPI_G6_M8_GPI_G2_COP [cytoplasm] -> H+ [cytoplasm] + phosphate [cytoplasm] + GDP [cytoplasm] + YMR006C_GPI_G6_M8 [Golgi]

6752. YMR006C GPI G6 M8 GNG G4 mature HDSVI Arf1p Pep12p Swa2p Chc1p Clc1p Apl4p Apl2p Apm1p Aps1p
   H2O [cytoplasm] + GTP [cytoplasm] + YMR006C_GPI_G6_M8_GNG_G4_mature [Golgi] -> H+ [cytoplasm] + phosphate [cytoplasm] + GDP [cytoplasm] + YMR006C_GPI_G6_M8_GNG_G4_mature [cell envelope]

6753. YMR006C GPI G6 M8 GNG G4 mature HDSVII Vps1p Chc1p Clc1p
   H2O [cytoplasm] + GTP [cytoplasm] + YMR006C_GPI_G6_M8_GNG_G4_mature [cell envelope] -> H+ [cytoplasm] + phosphate [cytoplasm] + GDP [cytoplasm] + YMR006C_folding [extracellular]

6754. r_3046_1_complex_formation
   YMR006C_folding [extracellular] -> r_3046_1_complex [cytoplasm]

6755. r_3047_1_complex_formation
   YMR006C_folding [extracellular] -> r_3047_1_complex [cytoplasm]

6756. r_3048_1_complex_formation
   YMR006C_folding [extracellular] -> r_3048_1_complex [cytoplasm]

6757. r_3049_1_complex_formation
   YMR006C_folding [extracellular] -> r_3049_1_complex [cytoplasm]

6758. r_3050_1_complex_formation
   YMR006C_folding [extracellular] -> r_3050_1_complex [cytoplasm]

6759. r_3051_1_complex_formation
   YMR006C_folding [extracellular] -> r_3051_1_complex [cytoplasm]

6760. r_3052_1_complex_formation
   YMR006C_folding [extracellular] -> r_3052_1_complex [cytoplasm]

6761. r_3053_1_complex_formation
   YMR006C_folding [extracellular] -> r_3053_1_complex [cytoplasm]

6762. r_3054_1_complex_formation
   YMR006C_folding [extracellular] -> r_3054_1_complex [cytoplasm]

6763. r_3055_1_complex_formation
   YMR006C_folding [extracellular] -> r_3055_1_complex [cytoplasm]

6764. r_3056_1_complex_formation
   YMR006C_folding [extracellular] -> r_3056_1_complex [cytoplasm]

6765. r_3057_1_complex_formation
   YMR006C_folding [extracellular] -> r_3057_1_complex [cytoplasm]

6766. r_3058_1_complex_formation
   YMR006C_folding [extracellular] -> r_3058_1_complex [cytoplasm]

6767. r_3059_1_complex_formation
   YMR006C_folding [extracellular] -> r_3059_1_complex [cytoplasm]

6768. r_3060_1_complex_formation
   YMR006C_folding [extracellular] -> r_3060_1_complex [cytoplasm]

6769. r_3061_1_complex_formation
   YMR006C_folding [extracellular] -> r_3061_1_complex [cytoplasm]

6770. r_3062_1_complex_formation
   YMR006C_folding [extracellular] -> r_3062_1_complex [cytoplasm]

6771. r_3063_1_complex_formation
   YMR006C_folding [extracellular] -> r_3063_1_complex [cytoplasm]

6772. r_3064_1_complex_formation
   YMR006C_folding [extracellular] -> r_3064_1_complex [cytoplasm]

6773. r_3065_1_complex_formation
   YMR006C_folding [extracellular] -> r_3065_1_complex [cytoplasm]

6774. r_3066_1_complex_formation
   YMR006C_folding [extracellular] -> r_3066_1_complex [cytoplasm]

6775. r_3067_1_complex_formation
   YMR006C_folding [extracellular] -> r_3067_1_complex [cytoplasm]

6776. r_3068_1_complex_formation
   YMR006C_folding [extracellular] -> r_3068_1_complex [cytoplasm]

6777. r_3069_1_complex_formation
   YMR006C_folding [extracellular] -> r_3069_1_complex [cytoplasm]

6778. YMR008C Signal peptidase
   H2O [cytoplasm] + YMR008C_translocate_3 [cytoplasm] -> YMR008C [endoplasmic reticulum] + YMR008C_sp [endoplasmic reticulum]

6779. YMR008C_export sp to cytosol
   YMR008C_sp [endoplasmic reticulum] -> YMR008C_sp [cytoplasm]

6780. YMR008C_GPI_removes the acyl chain from the inositol_Bst1p
   YMR008C_GPI_G1 [endoplasmic reticulum] -> palmitate [endoplasmic reticulum membrane] + YMR008C_GPI_G2 [endoplasmic reticulum]

6781. YMR008C_GPI_G6_M9_Survaliancecplx formation of misfoled protein_Yos9p_Hrd1p_Hrd3p
   8 Ubiquitin_for_Transfer [cytoplasm] + YMR008C_GPI_G6_M9_misf_G5 [endoplasmic reticulum] -> 8 Ubiquitin [cytoplasm] + YMR008C_GPI_G6_M9_misf_G6 [cytoplasm]

6782. YMR008C GPI G6 M9 ERAD sec Dsk2p Rad23p Png1p Uba1p complex
   YMR008C_GPI_G6_M9_misf_G6 [cytoplasm] -> 38 N-acetyl-alpha-D-glucosamine 1-phosphate [cytoplasm] + 133 D-mannose [endoplasmic reticulum] + YMR008C_misfolding [cytoplasm]

6783. YMR008C_GPI_G6_M8_COPII_GPI_ERGLB_Sec13p_Sec31p_Sec16p_Sed4p_Sec5p_Sec17p COPII formation
   YMR008C_GPI_G6_M8_GPI_G1_COP [endoplasmic reticulum] -> YMR008C_GPI_G6_M8_GPI_G2_COP [cytoplasm]

6784. YMR008C_GPI_G6_M8_COPII_GPI_ERGLB_Ypt1p_Uso1p_bug1p_Bet3p_Bet5p_Trs20p_Trs23p_Trs31p_Trs33p COPII fusion
   H2O [cytoplasm] + GTP [cytoplasm] + YMR008C_GPI_G6_M8_GPI_G2_COP [cytoplasm] -> H+ [cytoplasm] + phosphate [cytoplasm] + GDP [cytoplasm] + YMR008C_GPI_G6_M8 [Golgi]

6785. YMR008C GPI G6 M8 GNG G4 mature LDSV Arf1p Sec3p Sec5p Sec6p Sec8p Sec10p Sec15p Exo70p Exo84p Sec4p Chc1p Clc1p
   H2O [cytoplasm] + GTP [cytoplasm] + YMR008C_GPI_G6_M8_GNG_G4_mature [Golgi] -> H+ [cytoplasm] + phosphate [cytoplasm] + GDP [cytoplasm] + YMR008C_folding [cell envelope]

6786. r_3034_complex_formation
   YMR008C_folding [cell envelope] -> r_3034_complex [cytoplasm]

6787. r_3035_complex_formation
   YMR008C_folding [cell envelope] -> r_3035_complex [cytoplasm]

6788. r_3036_complex_formation
   YMR008C_folding [cell envelope] -> r_3036_complex [cytoplasm]

6789. r_3037_complex_formation
   YMR008C_folding [cell envelope] -> r_3037_complex [cytoplasm]

6790. r_3038_complex_formation
   YMR008C_folding [cell envelope] -> r_3038_complex [cytoplasm]

6791. r_3039_complex_formation
   YMR008C_folding [cell envelope] -> r_3039_complex [cytoplasm]

6792. r_3040_complex_formation
   YMR008C_folding [cell envelope] -> r_3040_complex [cytoplasm]

6793. r_3041_complex_formation
   YMR008C_folding [cell envelope] -> r_3041_complex [cytoplasm]

6794. r_3042_complex_formation
   YMR008C_folding [cell envelope] -> r_3042_complex [cytoplasm]

6795. r_3043_complex_formation
   YMR008C_folding [cell envelope] -> r_3043_complex [cytoplasm]

6796. r_3044_complex_formation
   YMR008C_folding [cell envelope] -> r_3044_complex [cytoplasm]

6797. r_3045_complex_formation
   YMR008C_folding [cell envelope] -> r_3045_complex [cytoplasm]

6798. r_3046_2_complex_formation
   YMR008C_folding [cell envelope] -> r_3046_2_complex [cytoplasm]

6799. r_3047_2_complex_formation
   YMR008C_folding [cell envelope] -> r_3047_2_complex [cytoplasm]

6800. r_3048_2_complex_formation
   YMR008C_folding [cell envelope] -> r_3048_2_complex [cytoplasm]

6801. r_3049_2_complex_formation
   YMR008C_folding [cell envelope] -> r_3049_2_complex [cytoplasm]

6802. r_3050_2_complex_formation
   YMR008C_folding [cell envelope] -> r_3050_2_complex [cytoplasm]

6803. r_3051_2_complex_formation
   YMR008C_folding [cell envelope] -> r_3051_2_complex [cytoplasm]

6804. r_3052_2_complex_formation
   YMR008C_folding [cell envelope] -> r_3052_2_complex [cytoplasm]

6805. r_3053_2_complex_formation
   YMR008C_folding [cell envelope] -> r_3053_2_complex [cytoplasm]

6806. r_3054_2_complex_formation
   YMR008C_folding [cell envelope] -> r_3054_2_complex [cytoplasm]

6807. r_3055_2_complex_formation
   YMR008C_folding [cell envelope] -> r_3055_2_complex [cytoplasm]

6808. r_3056_2_complex_formation
   YMR008C_folding [cell envelope] -> r_3056_2_complex [cytoplasm]

6809. r_3057_2_complex_formation
   YMR008C_folding [cell envelope] -> r_3057_2_complex [cytoplasm]

6810. YMR011W_Post_translation_PSTA_sec_BIP_NEFS_complex
   14 H2O [cytoplasm] + 14 ATP [cytoplasm] + YMR011W_translocate_3 [cytoplasm] -> 14 H+ [cytoplasm] + 14 phosphate [cytoplasm] + 14 ADP [cytoplasm] + YMR011W [endoplasmic reticulum]

6811. YMR011W_M9_Survaliancecplx formation of misfoled protein_Yos9p_Hrd1p_Hrd3p
   8 Ubiquitin_for_Transfer [cytoplasm] + YMR011W_M9_misf_G5 [endoplasmic reticulum] -> 8 Ubiquitin [cytoplasm] + YMR011W_M9_misf_G6 [cytoplasm]

6812. YMR011W M9 ERAD sec Dsk2p Rad23p Png1p Uba1p complex
   YMR011W_M9_misf_G6 [cytoplasm] -> 2 N-acetyl-alpha-D-glucosamine 1-phosphate [cytoplasm] + 7 D-mannose [endoplasmic reticulum] + YMR011W_misfolding [cytoplasm]

6813. YMR011W_M8_COPII_common_ERGLA_Sec12p_Sar1p_Sec23p_Sec24p_Erv29p COPII formation
   YMR011W_M8_COP_coated [endoplasmic reticulum] -> YMR011W_M8_COP_coated [cytoplasm]

6814. YMR011W_M8_COPII_common_ERGLA_Ypt1p_Uso1p_bug1p_Bet3p_Bet5p_Trs20p_Trs23p_Trs31p_Trs33p COPII fusion
   H2O [cytoplasm] + GTP [cytoplasm] + YMR011W_M8_COP_coated [cytoplasm] -> H+ [cytoplasm] + phosphate [cytoplasm] + GDP [cytoplasm] + YMR011W_M8 [Golgi]

6815. YMR011W M8 GNG G4 mature LDSV Arf1p Sec3p Sec5p Sec6p Sec8p Sec10p Sec15p Exo70p Exo84p Sec4p Chc1p Clc1p
   H2O [cytoplasm] + GTP [cytoplasm] + YMR011W_M8_GNG_G4_mature [Golgi] -> H+ [cytoplasm] + phosphate [cytoplasm] + GDP [cytoplasm] + YMR011W_folding [cell envelope]

6816. r_1134_13_complex_formation
   YMR011W_folding [cell envelope] -> r_1134_13_complex [cytoplasm]

6817. r_1139_13_complex_formation
   YMR011W_folding [cell envelope] -> r_1139_13_complex [cytoplasm]

6818. r_1166_17_complex_formation
   YMR011W_folding [cell envelope] -> r_1166_17_complex [cytoplasm]

6819. r_1910_13_fwd_complex_formation
   YMR011W_folding [cell envelope] -> r_1910_13_fwd_complex [cytoplasm]

6820. r_1910_13_rvs_complex_formation
   YMR011W_folding [cell envelope] -> r_1910_13_rvs_complex [cytoplasm]

6821. r_4395_13_fwd_complex_formation
   YMR011W_folding [cell envelope] -> r_4395_13_fwd_complex [cytoplasm]

6822. r_4395_13_rvs_complex_formation
   YMR011W_folding [cell envelope] -> r_4395_13_rvs_complex [cytoplasm]

6823. YMR013C_Post_translation_PSTA_sec_BIP_NEFS_complex
   13 H2O [cytoplasm] + 13 ATP [cytoplasm] + YMR013C_translocate_3 [cytoplasm] -> 13 H+ [cytoplasm] + 13 phosphate [cytoplasm] + 13 ADP [cytoplasm] + YMR013C [endoplasmic reticulum]

6824. YMR013C_ERADM_sec_Sbh1p_Sss1p_Ssh1p_Cdc48p_Ubx2p_Ufd1p_Npl4p_complex
   8 Ubiquitin_for_Transfer [cytoplasm] + YMR013C_misf_G5 [endoplasmic reticulum] -> 8 Ubiquitin [cytoplasm] + YMR013C_misf_G6 [cytoplasm]

6825. YMR013C_COPII_common_ERGLA_Sec12p_Sar1p_Sec23p_Sec24p_Erv29p COPII formation
   YMR013C_COP_coated [endoplasmic reticulum] -> YMR013C_COP_coated [cytoplasm]

6826. YMR013C_COPII_common_ERGLA_Ypt1p_Uso1p_bug1p_Bet3p_Bet5p_Trs20p_Trs23p_Trs31p_Trs33p COPII fusion
   H2O [cytoplasm] + GTP [cytoplasm] + YMR013C_COP_coated [cytoplasm] -> H+ [cytoplasm] + phosphate [cytoplasm] + GDP [cytoplasm] + YMR013C [Golgi]

6827. YMR013C mature GLER COPI formation Arf1p Gea1p Gea2p Rer1p Erd2p Cop1p Sec26p Sec27p Sec21p Ret2p Sec28p Ret3p
   2 H2O [cytoplasm] + 2 GTP [cytoplasm] + YMR013C_mature [Golgi] -> 2 H+ [cytoplasm] + 2 phosphate [cytoplasm] + 2 GDP [cytoplasm] + YMR013C_mature_COPI_G1 [cytoplasm]

6828. YMR013C mature GLER COPI uncoating and fission Rer1p Ret2p Cop1p Sec27p Sec21p Bet1p
   YMR013C_mature_COPI_G1 [cytoplasm] -> YMR013C_mature [endoplasmic reticulum]

6829. YMR013C_mature_GLER3_final demand
   YMR013C_mature [endoplasmic reticulum] -> YMR013C_folding [endoplasmic reticulum membrane]

6830. r_0360_complex_formation
   YMR013C_folding [endoplasmic reticulum membrane] -> r_0360_complex [cytoplasm]

6831. r_4672_complex_formation
   YMR013C_folding [endoplasmic reticulum membrane] -> r_4672_complex [cytoplasm]

6832. YMR015C_Post_translation_PSTA_sec_BIP_NEFS_complex
   13 H2O [cytoplasm] + 13 ATP [cytoplasm] + YMR015C_translocate_3 [cytoplasm] -> 13 H+ [cytoplasm] + 13 phosphate [cytoplasm] + 13 ADP [cytoplasm] + YMR015C [endoplasmic reticulum]

6833. YMR015C_Survaliancecplx formation of misfoled protein_Yos9p_Hrd1p_Hrd3p
   8 Ubiquitin_for_Transfer [cytoplasm] + YMR015C_misf_G5 [endoplasmic reticulum] -> 8 Ubiquitin [cytoplasm] + YMR015C_misf_G6 [cytoplasm]

6834. YMR015C_COPII_common_ERGLA_Sec12p_Sar1p_Sec23p_Sec24p_Erv29p COPII formation
   YMR015C_COP_coated [endoplasmic reticulum] -> YMR015C_COP_coated [cytoplasm]

6835. YMR015C_COPII_common_ERGLA_Ypt1p_Uso1p_bug1p_Bet3p_Bet5p_Trs20p_Trs23p_Trs31p_Trs33p COPII fusion
   H2O [cytoplasm] + GTP [cytoplasm] + YMR015C_COP_coated [cytoplasm] -> H+ [cytoplasm] + phosphate [cytoplasm] + GDP [cytoplasm] + YMR015C [Golgi]

6836. YMR015C mature GLER COPI formation Arf1p Gea1p Gea2p Rer1p Erd2p Cop1p Sec26p Sec27p Sec21p Ret2p Sec28p Ret3p
   2 H2O [cytoplasm] + 2 GTP [cytoplasm] + YMR015C_mature [Golgi] -> 2 H+ [cytoplasm] + 2 phosphate [cytoplasm] + 2 GDP [cytoplasm] + YMR015C_mature_COPI_G1 [cytoplasm]

6837. YMR015C mature GLER COPI uncoating and fission Rer1p Ret2p Cop1p Sec27p Sec21p Bet1p
   YMR015C_mature_COPI_G1 [cytoplasm] -> YMR015C_mature [endoplasmic reticulum]

6838. YMR054W_Post_translation_PSTA_sec_BIP_NEFS_complex
   22 H2O [cytoplasm] + 22 ATP [cytoplasm] + YMR054W_translocate_3 [cytoplasm] -> 22 H+ [cytoplasm] + 22 phosphate [cytoplasm] + 22 ADP [cytoplasm] + YMR054W [endoplasmic reticulum]

6839. YMR054W_ERADM_sec_Sbh1p_Sss1p_Ssh1p_Cdc48p_Ubx2p_Ufd1p_Npl4p_complex
   8 Ubiquitin_for_Transfer [cytoplasm] + YMR054W_misf_G5 [endoplasmic reticulum] -> 8 Ubiquitin [cytoplasm] + YMR054W_misf_G6 [cytoplasm]

6840. YMR054W_COPII_common_ERGLA_Sec12p_Sar1p_Sec23p_Sec24p_Erv29p COPII formation
   YMR054W_COP_coated [endoplasmic reticulum] -> YMR054W_COP_coated [cytoplasm]

6841. YMR054W_COPII_common_ERGLA_Ypt1p_Uso1p_bug1p_Bet3p_Bet5p_Trs20p_Trs23p_Trs31p_Trs33p COPII fusion
   H2O [cytoplasm] + GTP [cytoplasm] + YMR054W_COP_coated [cytoplasm] -> H+ [cytoplasm] + phosphate [cytoplasm] + GDP [cytoplasm] + YMR054W [Golgi]

6842. YMR054W mature GLER COPI formation Arf1p Gea1p Gea2p Rer1p Erd2p Cop1p Sec26p Sec27p Sec21p Ret2p Sec28p Ret3p
   2 H2O [cytoplasm] + 2 GTP [cytoplasm] + YMR054W_mature [Golgi] -> 2 H+ [cytoplasm] + 2 phosphate [cytoplasm] + 2 GDP [cytoplasm] + YMR054W_mature_COPI_G1 [cytoplasm]

6843. YMR054W mature GLER COPI uncoating and fission Rer1p Ret2p Cop1p Sec27p Sec21p Bet1p
   YMR054W_mature_COPI_G1 [cytoplasm] -> YMR054W_mature [endoplasmic reticulum]

6844. YMR054W_mature_GLER3_final demand
   YMR054W_mature [endoplasmic reticulum] -> YMR054W_folding [endoplasmic reticulum membrane]

6845. Importing YMR056C into m
   YMR056C_peptide [cytoplasm] -> YMR056C_peptide [mitochondrion]

6846. export YMR056C subunit from m
   YMR056C_subunit [mitochondrion] -> YMR056C_subunit [cytoplasm]

6847. YMR058W Signal peptidase
   H2O [cytoplasm] + YMR058W_translocate_3 [cytoplasm] -> YMR058W [endoplasmic reticulum] + YMR058W_sp [endoplasmic reticulum]

6848. YMR058W_export sp to cytosol
   YMR058W_sp [endoplasmic reticulum] -> YMR058W_sp [cytoplasm]

6849. YMR058W_M9_Survaliancecplx formation of misfoled protein_Yos9p_Hrd1p_Hrd3p
   8 Ubiquitin_for_Transfer [cytoplasm] + YMR058W_M9_misf_G5 [endoplasmic reticulum] -> 8 Ubiquitin [cytoplasm] + YMR058W_M9_misf_G6 [cytoplasm]

6850. YMR058W M9 ERAD sec Dsk2p Rad23p Png1p Uba1p complex
   YMR058W_M9_misf_G6 [cytoplasm] -> 26 N-acetyl-alpha-D-glucosamine 1-phosphate [cytoplasm] + 91 D-mannose [endoplasmic reticulum] + YMR058W_misfolding [cytoplasm]

6851. YMR058W_M8_COPII_common_ERGLA_Sec12p_Sar1p_Sec23p_Sec24p_Erv29p COPII formation
   YMR058W_M8_COP_coated [endoplasmic reticulum] -> YMR058W_M8_COP_coated [cytoplasm]

6852. YMR058W_M8_COPII_common_ERGLA_Ypt1p_Uso1p_bug1p_Bet3p_Bet5p_Trs20p_Trs23p_Trs31p_Trs33p COPII fusion
   H2O [cytoplasm] + GTP [cytoplasm] + YMR058W_M8_COP_coated [cytoplasm] -> H+ [cytoplasm] + phosphate [cytoplasm] + GDP [cytoplasm] + YMR058W_M8 [Golgi]

6853. YMR058W M8 GNG G4 mature LDSV Arf1p Sec3p Sec5p Sec6p Sec8p Sec10p Sec15p Exo70p Exo84p Sec4p Chc1p Clc1p
   H2O [cytoplasm] + GTP [cytoplasm] + YMR058W_M8_GNG_G4_mature [Golgi] -> H+ [cytoplasm] + phosphate [cytoplasm] + GDP [cytoplasm] + YMR058W_folding [cell envelope]

6854. r_1178_2_complex_formation
   YMR058W_folding [cell envelope] -> r_1178_2_complex [cytoplasm]

6855. Importing YMR062C into m
   YMR062C_peptide [cytoplasm] -> YMR062C_peptide [mitochondrion]

6856. export YMR062C subunit from m
   YMR062C_subunit [mitochondrion] -> YMR062C_subunit [cytoplasm]

6857. Importing YMR083W into m
   YMR083W_peptide [cytoplasm] -> YMR083W_peptide [mitochondrion]

6858. export YMR083W subunit from m
   YMR083W_subunit [mitochondrion] -> YMR083W_subunit [cytoplasm]

6859. YMR087W_Post_translation_PSTA_sec_BIP_NEFS_complex
   7 H2O [cytoplasm] + 7 ATP [cytoplasm] + YMR087W_translocate_3 [cytoplasm] -> 7 H+ [cytoplasm] + 7 phosphate [cytoplasm] + 7 ADP [cytoplasm] + YMR087W [endoplasmic reticulum]

6860. YMR087W_DSB_Survaliancecplx formation of misfoled protein_Yos9p_Hrd1p_Hrd3p
   8 Ubiquitin_for_Transfer [cytoplasm] + YMR087W_DSB_misf_G5 [endoplasmic reticulum] -> 8 Ubiquitin [cytoplasm] + YMR087W_DSB_misf_G6 [cytoplasm]

6861. YMR087W_DSB_COPII_common_ERGLA_Sec12p_Sar1p_Sec23p_Sec24p_Erv29p COPII formation
   YMR087W_DSB_COP_coated [endoplasmic reticulum] -> YMR087W_DSB_COP_coated [cytoplasm]

6862. YMR087W_DSB_COPII_common_ERGLA_Ypt1p_Uso1p_bug1p_Bet3p_Bet5p_Trs20p_Trs23p_Trs31p_Trs33p COPII fusion
   H2O [cytoplasm] + GTP [cytoplasm] + YMR087W_DSB_COP_coated [cytoplasm] -> H+ [cytoplasm] + phosphate [cytoplasm] + GDP [cytoplasm] + YMR087W_DSB [Golgi]

6863. YMR087W DSB mature transportFromGolgiToOthercompartment
   YMR087W_DSB_mature [Golgi] -> YMR087W_folding [cytoplasm]

6864. YMR088C_Post_translation_PSTA_sec_BIP_NEFS_complex
   14 H2O [cytoplasm] + 14 ATP [cytoplasm] + YMR088C_translocate_3 [cytoplasm] -> 14 H+ [cytoplasm] + 14 phosphate [cytoplasm] + 14 ADP [cytoplasm] + YMR088C [endoplasmic reticulum]

6865. YMR088C_M9_Survaliancecplx formation of misfoled protein_Yos9p_Hrd1p_Hrd3p
   8 Ubiquitin_for_Transfer [cytoplasm] + YMR088C_M9_misf_G5 [endoplasmic reticulum] -> 8 Ubiquitin [cytoplasm] + YMR088C_M9_misf_G6 [cytoplasm]

6866. YMR088C M9 ERAD sec Dsk2p Rad23p Png1p Uba1p complex
   YMR088C_M9_misf_G6 [cytoplasm] -> 6 N-acetyl-alpha-D-glucosamine 1-phosphate [cytoplasm] + 21 D-mannose [endoplasmic reticulum] + YMR088C_misfolding [cytoplasm]

6867. YMR088C_M8_COPII_common_ERGLA_Sec12p_Sar1p_Sec23p_Sec24p_Erv29p COPII formation
   YMR088C_M8_COP_coated [endoplasmic reticulum] -> YMR088C_M8_COP_coated [cytoplasm]

6868. YMR088C_M8_COPII_common_ERGLA_Ypt1p_Uso1p_bug1p_Bet3p_Bet5p_Trs20p_Trs23p_Trs31p_Trs33p COPII fusion
   H2O [cytoplasm] + GTP [cytoplasm] + YMR088C_M8_COP_coated [cytoplasm] -> H+ [cytoplasm] + phosphate [cytoplasm] + GDP [cytoplasm] + YMR088C_M8 [Golgi]

6869. YMR088C_M8_GNG_G4_mature_Direct vacuol transit pathway_Apl6p_Aps3p_Apm3p_Apl5p_Vam3p_Clc1p_Chc1p_Arf1p_Swa2p_Vps1p
   4 H2O [cytoplasm] + 4 GTP [cytoplasm] + YMR088C_M8_GNG_G4_mature [Golgi] -> 4 H+ [cytoplasm] + 4 phosphate [cytoplasm] + 4 GDP [cytoplasm] + YMR088C_folding [vacuolar membrane]

6870. r_1200_4_complex_formation
   YMR088C_folding [vacuolar membrane] -> r_1200_4_complex [cytoplasm]

6871. r_1212_4_complex_formation
   YMR088C_folding [vacuolar membrane] -> r_1212_4_complex [cytoplasm]

6872. Importing YMR099C into n
   YMR099C_peptide [cytoplasm] -> YMR099C_peptide [nucleus]

6873. export YMR099C subunit from n
   YMR099C_subunit [nucleus] -> YMR099C_subunit [cytoplasm]

6874. Importing YMR101C into lp
   YMR101C_peptide [cytoplasm] -> YMR101C_peptide [lipid particle]

6875. export YMR101C subunit from lp
   YMR101C_subunit [lipid particle] -> YMR101C_subunit [cytoplasm]

6876. Importing YMR108W into m
   YMR108W_peptide [cytoplasm] -> YMR108W_peptide [mitochondrion]

6877. export YMR108W subunit from m
   YMR108W_subunit [mitochondrion] -> YMR108W_subunit [cytoplasm]

6878. Importing YMR110C into m
   YMR110C_peptide [cytoplasm] -> YMR110C_peptide [mitochondrion]

6879. export YMR110C subunit from m
   YMR110C_subunit [mitochondrion] -> YMR110C_subunit [cytoplasm]

6880. Importing YMR145C into m
   YMR145C_peptide [cytoplasm] -> YMR145C_peptide [mitochondrion]

6881. export YMR145C subunit from m
   YMR145C_subunit [mitochondrion] -> YMR145C_subunit [cytoplasm]

6882. YMR162C_Post_translation_PSTA_sec_BIP_NEFS_complex
   41 H2O [cytoplasm] + 41 ATP [cytoplasm] + YMR162C_translocate_3 [cytoplasm] -> 41 H+ [cytoplasm] + 41 phosphate [cytoplasm] + 41 ADP [cytoplasm] + YMR162C [endoplasmic reticulum]

6883. YMR162C_Survaliancecplx formation of misfoled protein_Yos9p_Hrd1p_Hrd3p
   8 Ubiquitin_for_Transfer [cytoplasm] + YMR162C_misf_G5 [endoplasmic reticulum] -> 8 Ubiquitin [cytoplasm] + YMR162C_misf_G6 [cytoplasm]

6884. YMR162C_COPII_common_ERGLA_Sec12p_Sar1p_Sec23p_Sec24p_Erv29p COPII formation
   YMR162C_COP_coated [endoplasmic reticulum] -> YMR162C_COP_coated [cytoplasm]

6885. YMR162C_COPII_common_ERGLA_Ypt1p_Uso1p_bug1p_Bet3p_Bet5p_Trs20p_Trs23p_Trs31p_Trs33p COPII fusion
   H2O [cytoplasm] + GTP [cytoplasm] + YMR162C_COP_coated [cytoplasm] -> H+ [cytoplasm] + phosphate [cytoplasm] + GDP [cytoplasm] + YMR162C [Golgi]

6886. YMR162C mature transportFromGolgiToOthercompartment
   YMR162C_mature [Golgi] -> YMR162C_folding [Golgi membrane]

6887. r_3813_2_fwd_complex_formation
   YMR162C_folding [Golgi membrane] -> r_3813_2_fwd_complex [cytoplasm]

6888. r_3813_2_rvs_complex_formation
   YMR162C_folding [Golgi membrane] -> r_3813_2_rvs_complex [cytoplasm]

6889. r_3814_2_fwd_complex_formation
   YMR162C_folding [Golgi membrane] -> r_3814_2_fwd_complex [cytoplasm]

6890. r_3814_2_rvs_complex_formation
   YMR162C_folding [Golgi membrane] -> r_3814_2_rvs_complex [cytoplasm]

6891. r_3815_2_fwd_complex_formation
   YMR162C_folding [Golgi membrane] -> r_3815_2_fwd_complex [cytoplasm]

6892. r_3815_2_rvs_complex_formation
   YMR162C_folding [Golgi membrane] -> r_3815_2_rvs_complex [cytoplasm]

6893. r_3816_2_fwd_complex_formation
   YMR162C_folding [Golgi membrane] -> r_3816_2_fwd_complex [cytoplasm]

6894. r_3816_2_rvs_complex_formation
   YMR162C_folding [Golgi membrane] -> r_3816_2_rvs_complex [cytoplasm]

6895. r_3817_2_fwd_complex_formation
   YMR162C_folding [Golgi membrane] -> r_3817_2_fwd_complex [cytoplasm]

6896. r_3817_2_rvs_complex_formation
   YMR162C_folding [Golgi membrane] -> r_3817_2_rvs_complex [cytoplasm]

6897. r_3818_2_fwd_complex_formation
   YMR162C_folding [Golgi membrane] -> r_3818_2_fwd_complex [cytoplasm]

6898. r_3818_2_rvs_complex_formation
   YMR162C_folding [Golgi membrane] -> r_3818_2_rvs_complex [cytoplasm]

6899. r_3819_2_fwd_complex_formation
   YMR162C_folding [Golgi membrane] -> r_3819_2_fwd_complex [cytoplasm]

6900. r_3819_2_rvs_complex_formation
   YMR162C_folding [Golgi membrane] -> r_3819_2_rvs_complex [cytoplasm]

6901. r_3820_2_fwd_complex_formation
   YMR162C_folding [Golgi membrane] -> r_3820_2_fwd_complex [cytoplasm]

6902. r_3820_2_rvs_complex_formation
   YMR162C_folding [Golgi membrane] -> r_3820_2_rvs_complex [cytoplasm]

6903. r_4308_complex_formation
   YMR162C_folding [Golgi membrane] -> r_4308_complex [cytoplasm]

6904. Importing YMR189W into m
   YMR189W_peptide [cytoplasm] -> YMR189W_peptide [mitochondrion]

6905. export YMR189W subunit from m
   YMR189W_subunit [mitochondrion] -> YMR189W_subunit [cytoplasm]

6906. YMR202W Signal peptidase
   H2O [cytoplasm] + YMR202W_translocate_3 [cytoplasm] -> YMR202W [endoplasmic reticulum] + YMR202W_sp [endoplasmic reticulum]

6907. YMR202W_export sp to cytosol
   YMR202W_sp [endoplasmic reticulum] -> YMR202W_sp [cytoplasm]

6908. YMR202W_ERADM_sec_Sbh1p_Sss1p_Ssh1p_Cdc48p_Ubx2p_Ufd1p_Npl4p_complex
   8 Ubiquitin_for_Transfer [cytoplasm] + YMR202W_misf_G5 [endoplasmic reticulum] -> 8 Ubiquitin [cytoplasm] + YMR202W_misf_G6 [cytoplasm]

6909. YMR202W_COPII_common_ERGLA_Sec12p_Sar1p_Sec23p_Sec24p_Erv29p COPII formation
   YMR202W_COP_coated [endoplasmic reticulum] -> YMR202W_COP_coated [cytoplasm]

6910. YMR202W_COPII_common_ERGLA_Ypt1p_Uso1p_bug1p_Bet3p_Bet5p_Trs20p_Trs23p_Trs31p_Trs33p COPII fusion
   H2O [cytoplasm] + GTP [cytoplasm] + YMR202W_COP_coated [cytoplasm] -> H+ [cytoplasm] + phosphate [cytoplasm] + GDP [cytoplasm] + YMR202W [Golgi]

6911. YMR202W mature GLER COPI formation Arf1p Gea1p Gea2p Rer1p Erd2p Cop1p Sec26p Sec27p Sec21p Ret2p Sec28p Ret3p
   2 H2O [cytoplasm] + 2 GTP [cytoplasm] + YMR202W_mature [Golgi] -> 2 H+ [cytoplasm] + 2 phosphate [cytoplasm] + 2 GDP [cytoplasm] + YMR202W_mature_COPI_G1 [cytoplasm]

6912. YMR202W mature GLER COPI uncoating and fission Rer1p Ret2p Cop1p Sec27p Sec21p Bet1p
   YMR202W_mature_COPI_G1 [cytoplasm] -> YMR202W_mature [endoplasmic reticulum]

6913. YMR202W_mature_GLER3_final demand
   YMR202W_mature [endoplasmic reticulum] -> YMR202W_folding [endoplasmic reticulum membrane]

6914. r_0243_complex_formation
   YMR202W_folding [endoplasmic reticulum membrane] -> r_0243_complex [cytoplasm]

6915. Importing YMR207C into m
   YMR207C_peptide [cytoplasm] -> YMR207C_peptide [mitochondrion]

6916. export YMR207C subunit from m
   YMR207C_subunit [mitochondrion] -> YMR207C_subunit [cytoplasm]

6917. Importing YMR226C into n
   YMR226C_peptide [cytoplasm] -> YMR226C_peptide [nucleus]

6918. export YMR226C subunit from n
   YMR226C_subunit [nucleus] -> YMR226C_subunit [cytoplasm]

6919. Importing YMR241W into m
   YMR241W_peptide [cytoplasm] -> YMR241W_peptide [mitochondrion]

6920. export YMR241W subunit from m
   YMR241W_subunit [mitochondrion] -> YMR241W_subunit [cytoplasm]

6921. Importing YMR243C into m
   YMR243C_peptide [cytoplasm] -> YMR243C_peptide [mitochondrion]

6922. export YMR243C subunit from m
   YMR243C_subunit [mitochondrion] -> YMR243C_subunit [cytoplasm]

6923. Importing YMR256C into m
   YMR256C_peptide [cytoplasm] -> YMR256C_peptide [mitochondrion]

6924. export YMR256C subunit from m
   YMR256C_subunit [mitochondrion] -> YMR256C_subunit [cytoplasm]

6925. Importing YMR267W into m
   YMR267W_peptide [cytoplasm] -> YMR267W_peptide [mitochondrion]

6926. export YMR267W subunit from m
   YMR267W_subunit [mitochondrion] -> YMR267W_subunit [cytoplasm]

6927. YMR272C_Post_translation_PSTA_sec_BIP_NEFS_complex
   10 H2O [cytoplasm] + 10 ATP [cytoplasm] + YMR272C_translocate_3 [cytoplasm] -> 10 H+ [cytoplasm] + 10 phosphate [cytoplasm] + 10 ADP [cytoplasm] + YMR272C [endoplasmic reticulum]

6928. YMR272C_ERADM_sec_Sbh1p_Sss1p_Ssh1p_Cdc48p_Ubx2p_Ufd1p_Npl4p_complex
   8 Ubiquitin_for_Transfer [cytoplasm] + YMR272C_misf_G5 [endoplasmic reticulum] -> 8 Ubiquitin [cytoplasm] + YMR272C_misf_G6 [cytoplasm]

6929. YMR272C_COPII_common_ERGLA_Sec12p_Sar1p_Sec23p_Sec24p_Erv29p COPII formation
   YMR272C_COP_coated [endoplasmic reticulum] -> YMR272C_COP_coated [cytoplasm]

6930. YMR272C_COPII_common_ERGLA_Ypt1p_Uso1p_bug1p_Bet3p_Bet5p_Trs20p_Trs23p_Trs31p_Trs33p COPII fusion
   H2O [cytoplasm] + GTP [cytoplasm] + YMR272C_COP_coated [cytoplasm] -> H+ [cytoplasm] + phosphate [cytoplasm] + GDP [cytoplasm] + YMR272C [Golgi]

6931. YMR272C mature GLER COPI formation Arf1p Gea1p Gea2p Rer1p Erd2p Cop1p Sec26p Sec27p Sec21p Ret2p Sec28p Ret3p
   2 H2O [cytoplasm] + 2 GTP [cytoplasm] + YMR272C_mature [Golgi] -> 2 H+ [cytoplasm] + 2 phosphate [cytoplasm] + 2 GDP [cytoplasm] + YMR272C_mature_COPI_G1 [cytoplasm]

6932. YMR272C mature GLER COPI uncoating and fission Rer1p Ret2p Cop1p Sec27p Sec21p Bet1p
   YMR272C_mature_COPI_G1 [cytoplasm] -> YMR272C_mature [endoplasmic reticulum]

6933. YMR272C_mature_GLER3_final demand
   YMR272C_mature [endoplasmic reticulum] -> YMR272C_folding [endoplasmic reticulum membrane]

6934. r_0260_complex_formation
   YMR272C_folding [endoplasmic reticulum membrane] -> r_0260_complex [cytoplasm]

6935. r_0262_complex_formation
   YMR272C_folding [endoplasmic reticulum membrane] -> r_0262_complex [cytoplasm]

6936. r_0267_complex_formation
   YMR272C_folding [endoplasmic reticulum membrane] -> r_0267_complex [cytoplasm]

6937. r_0268_complex_formation
   YMR272C_folding [endoplasmic reticulum membrane] -> r_0268_complex [cytoplasm]

6938. r_0269_complex_formation
   YMR272C_folding [endoplasmic reticulum membrane] -> r_0269_complex [cytoplasm]

6939. r_0270_complex_formation
   YMR272C_folding [endoplasmic reticulum membrane] -> r_0270_complex [cytoplasm]

6940. YMR281W Signal peptidase
   H2O [cytoplasm] + YMR281W_translocate_3 [cytoplasm] -> YMR281W [endoplasmic reticulum] + YMR281W_sp [endoplasmic reticulum]

6941. YMR281W_export sp to cytosol
   YMR281W_sp [endoplasmic reticulum] -> YMR281W_sp [cytoplasm]

6942. YMR281W_ERADM_sec_Sbh1p_Sss1p_Ssh1p_Cdc48p_Ubx2p_Ufd1p_Npl4p_complex
   8 Ubiquitin_for_Transfer [cytoplasm] + YMR281W_misf_G5 [endoplasmic reticulum] -> 8 Ubiquitin [cytoplasm] + YMR281W_misf_G6 [cytoplasm]

6943. YMR281W_COPII_common_ERGLA_Sec12p_Sar1p_Sec23p_Sec24p_Erv29p COPII formation
   YMR281W_COP_coated [endoplasmic reticulum] -> YMR281W_COP_coated [cytoplasm]

6944. YMR281W_COPII_common_ERGLA_Ypt1p_Uso1p_bug1p_Bet3p_Bet5p_Trs20p_Trs23p_Trs31p_Trs33p COPII fusion
   H2O [cytoplasm] + GTP [cytoplasm] + YMR281W_COP_coated [cytoplasm] -> H+ [cytoplasm] + phosphate [cytoplasm] + GDP [cytoplasm] + YMR281W [Golgi]

6945. YMR281W mature GLER COPI formation Arf1p Gea1p Gea2p Rer1p Erd2p Cop1p Sec26p Sec27p Sec21p Ret2p Sec28p Ret3p
   2 H2O [cytoplasm] + 2 GTP [cytoplasm] + YMR281W_mature [Golgi] -> 2 H+ [cytoplasm] + 2 phosphate [cytoplasm] + 2 GDP [cytoplasm] + YMR281W_mature_COPI_G1 [cytoplasm]

6946. YMR281W mature GLER COPI uncoating and fission Rer1p Ret2p Cop1p Sec27p Sec21p Bet1p
   YMR281W_mature_COPI_G1 [cytoplasm] -> YMR281W_mature [endoplasmic reticulum]

6947. YMR281W_mature_GLER3_final demand
   YMR281W_mature [endoplasmic reticulum] -> YMR281W_folding [endoplasmic reticulum membrane]

6948. r_0518_fwd_complex_formation
   YMR281W_folding [endoplasmic reticulum membrane] -> r_0518_fwd_complex [cytoplasm]

6949. r_0518_rvs_complex_formation
   YMR281W_folding [endoplasmic reticulum membrane] -> r_0518_rvs_complex [cytoplasm]

6950. r_4702_complex_formation
   YMR281W_folding [endoplasmic reticulum membrane] -> r_4702_complex [cytoplasm]

6951. Importing YMR293C into m
   YMR293C_peptide [cytoplasm] -> YMR293C_peptide [mitochondrion]

6952. export YMR293C subunit from m
   YMR293C_subunit [mitochondrion] -> YMR293C_subunit [cytoplasm]

6953. YMR296C_Post_translation_PSTA_sec_BIP_NEFS_complex
   14 H2O [cytoplasm] + 14 ATP [cytoplasm] + YMR296C_translocate_3 [cytoplasm] -> 14 H+ [cytoplasm] + 14 phosphate [cytoplasm] + 14 ADP [cytoplasm] + YMR296C [endoplasmic reticulum]

6954. YMR296C_ERADM_sec_Sbh1p_Sss1p_Ssh1p_Cdc48p_Ubx2p_Ufd1p_Npl4p_complex
   8 Ubiquitin_for_Transfer [cytoplasm] + YMR296C_misf_G5 [endoplasmic reticulum] -> 8 Ubiquitin [cytoplasm] + YMR296C_misf_G6 [cytoplasm]

6955. YMR296C_COPII_common_ERGLA_Sec12p_Sar1p_Sec23p_Sec24p_Erv29p COPII formation
   YMR296C_COP_coated [endoplasmic reticulum] -> YMR296C_COP_coated [cytoplasm]

6956. YMR296C_COPII_common_ERGLA_Ypt1p_Uso1p_bug1p_Bet3p_Bet5p_Trs20p_Trs23p_Trs31p_Trs33p COPII fusion
   H2O [cytoplasm] + GTP [cytoplasm] + YMR296C_COP_coated [cytoplasm] -> H+ [cytoplasm] + phosphate [cytoplasm] + GDP [cytoplasm] + YMR296C [Golgi]

6957. YMR296C mature GLER COPI formation Arf1p Gea1p Gea2p Rer1p Erd2p Cop1p Sec26p Sec27p Sec21p Ret2p Sec28p Ret3p
   2 H2O [cytoplasm] + 2 GTP [cytoplasm] + YMR296C_mature [Golgi] -> 2 H+ [cytoplasm] + 2 phosphate [cytoplasm] + 2 GDP [cytoplasm] + YMR296C_mature_COPI_G1 [cytoplasm]

6958. YMR296C mature GLER COPI uncoating and fission Rer1p Ret2p Cop1p Sec27p Sec21p Bet1p
   YMR296C_mature_COPI_G1 [cytoplasm] -> YMR296C_mature [endoplasmic reticulum]

6959. YMR296C_mature_GLER3_final demand
   YMR296C_mature [endoplasmic reticulum] -> YMR296C_folding [endoplasmic reticulum membrane]

6960. YMR298W Signal peptidase
   H2O [cytoplasm] + YMR298W_translocate_3 [cytoplasm] -> YMR298W [endoplasmic reticulum] + YMR298W_sp [endoplasmic reticulum]

6961. YMR298W_export sp to cytosol
   YMR298W_sp [endoplasmic reticulum] -> YMR298W_sp [cytoplasm]

6962. YMR298W_ERADM_sec_Sbh1p_Sss1p_Ssh1p_Cdc48p_Ubx2p_Ufd1p_Npl4p_complex
   8 Ubiquitin_for_Transfer [cytoplasm] + YMR298W_misf_G5 [endoplasmic reticulum] -> 8 Ubiquitin [cytoplasm] + YMR298W_misf_G6 [cytoplasm]

6963. YMR298W_COPII_common_ERGLA_Sec12p_Sar1p_Sec23p_Sec24p_Erv29p COPII formation
   YMR298W_COP_coated [endoplasmic reticulum] -> YMR298W_COP_coated [cytoplasm]

6964. YMR298W_COPII_common_ERGLA_Ypt1p_Uso1p_bug1p_Bet3p_Bet5p_Trs20p_Trs23p_Trs31p_Trs33p COPII fusion
   H2O [cytoplasm] + GTP [cytoplasm] + YMR298W_COP_coated [cytoplasm] -> H+ [cytoplasm] + phosphate [cytoplasm] + GDP [cytoplasm] + YMR298W [Golgi]